filtered-Reactions.tbl (DriesClose/Validation-PaRMMoSaHN): neolinustatin bioactivation
Organism: an organism or community that the file does not name
15 reactions and 9 genes.

reaction | equation | compartment | EC | gene rule | PMID
cellobiose glucohydrolase | H2O + CELB -> 2 beta-D-Glucose | cytosol | 3.2.1.21 | EGBHEG_06150 or EGBHEG_06940 or EGBHEG_07695 or EGBHEG_07935 or EGBHEG_08315 or EGBHEG_08735 or EGBHEG_11200 or EGBHEG_12800 or EGBHEG_20945 | -
cellobiose glucohydrolase | H2O + CELB -> 2 D-Glucose | cytosol | 3.2.1.21 | EGBHEG_06150 or EGBHEG_06940 or EGBHEG_07695 or EGBHEG_07935 or EGBHEG_08315 or EGBHEG_08735 or EGBHEG_11200 or EGBHEG_12800 or EGBHEG_20945 | -
beta-glucosidase (methyl-alpha-D-glucoside) | H2O + alpha-Methyl-D-glucoside <-> D-Glucose + Methanol | cytosol | 3.2.1.21 | EGBHEG_06150 or EGBHEG_06940 or EGBHEG_07695 or EGBHEG_07935 or EGBHEG_08315 or EGBHEG_08735 or EGBHEG_11200 or EGBHEG_12800 or EGBHEG_20945 | -
beta-glucosidase | H2O + beta-Methylglucoside <-> D-Glucose + Methanol | cytosol | 3.2.1.21 | EGBHEG_06150 or EGBHEG_06940 or EGBHEG_07695 or EGBHEG_07935 or EGBHEG_08315 or EGBHEG_08735 or EGBHEG_11200 or EGBHEG_12800 or EGBHEG_20945 | -
beta-D-Glucosyl-2-coumarinate glucohydrolase | H2O + beta-D-Glucosyl-2-coumarinate -> D-Glucose + 2-Coumarinate | cytosol | 3.2.1.21 | EGBHEG_06150 or EGBHEG_06940 or EGBHEG_07695 or EGBHEG_07935 or EGBHEG_08315 or EGBHEG_08735 or EGBHEG_11200 or EGBHEG_12800 or EGBHEG_20945 | -
D-Glucoside glucohydrolase | H2O + D-Glucoside -> D-Glucose + ROH | cytosol | 3.2.1.21 | EGBHEG_06150 or EGBHEG_06940 or EGBHEG_07695 or EGBHEG_07935 or EGBHEG_08315 or EGBHEG_08735 or EGBHEG_11200 or EGBHEG_12800 or EGBHEG_20945 | -
Cyanoglycoside glucohydrolase | H2O + Cyanoglycoside -> D-Glucose + Cyanohydrin | cytosol | 3.2.1.21 | EGBHEG_06150 or EGBHEG_06940 or EGBHEG_07695 or EGBHEG_07935 or EGBHEG_08315 or EGBHEG_08735 or EGBHEG_11200 or EGBHEG_12800 or EGBHEG_20945 | -
cellobiose glucohydrolase | H2O + beta-Cellobiose -> 2 beta-D-Glucose | cytosol | 3.2.1.21 | EGBHEG_06150 or EGBHEG_06940 or EGBHEG_07695 or EGBHEG_07935 or EGBHEG_08315 or EGBHEG_08735 or EGBHEG_11200 or EGBHEG_12800 or EGBHEG_20945 | -
cellobiose glucohydrolase | H2O + alpha-Cellobiose -> 2 ALPHA-D-GLUCOSE | cytosol | 3.2.1.21 | EGBHEG_06150 or EGBHEG_06940 or EGBHEG_07695 or EGBHEG_07935 or EGBHEG_08315 or EGBHEG_08735 or EGBHEG_11200 or EGBHEG_12800 or EGBHEG_20945 | -
Cyanoglycoside glucohydrolase | H2O + Cyanoglycoside -> beta-D-Glucose + Cyanohydrin | cytosol | 3.2.1.21 | EGBHEG_06150 or EGBHEG_06940 or EGBHEG_07695 or EGBHEG_07935 or EGBHEG_08315 or EGBHEG_08735 or EGBHEG_11200 or EGBHEG_12800 or EGBHEG_20945 | -
Cyanoglycoside glucohydrolase | H2O + Cyanoglycoside -> Cyanohydrin + ALPHA-D-GLUCOSE | cytosol | 3.2.1.21 | EGBHEG_06150 or EGBHEG_06940 or EGBHEG_07695 or EGBHEG_07935 or EGBHEG_08315 or EGBHEG_08735 or EGBHEG_11200 or EGBHEG_12800 or EGBHEG_20945 | -
beta-D-Glucosyl-2-coumarinate glucohydrolase | H2O + beta-D-Glucosyl-2-coumarinate -> beta-D-Glucose + 2-Coumarinate | cytosol | 3.2.1.21 | EGBHEG_06150 or EGBHEG_06940 or EGBHEG_07695 or EGBHEG_07935 or EGBHEG_08315 or EGBHEG_08735 or EGBHEG_11200 or EGBHEG_12800 or EGBHEG_20945 | -
beta-D-Glucosyl-2-coumarinate glucohydrolase | H2O + beta-D-Glucosyl-2-coumarinate -> 2-Coumarinate + ALPHA-D-GLUCOSE | cytosol | 3.2.1.21 | EGBHEG_06150 or EGBHEG_06940 or EGBHEG_07695 or EGBHEG_07935 or EGBHEG_08315 or EGBHEG_08735 or EGBHEG_11200 or EGBHEG_12800 or EGBHEG_20945 | -
1,4-beta-D-Glucan glucohydrolase | H2O + Cellulose -> beta-D-Glucose | cytosol | 3.2.1.21 | EGBHEG_06150 or EGBHEG_06940 or EGBHEG_07695 or EGBHEG_07935 or EGBHEG_08315 or EGBHEG_08735 or EGBHEG_11200 or EGBHEG_12800 or EGBHEG_20945 | -
Extracellular cellulose degradation | 499 H2O + Cellulose-e0 -> 500 D-Glucose | extracellular space | 3.2.1.21 | EGBHEG_06150 or EGBHEG_06940 or EGBHEG_07695 or EGBHEG_07935 or EGBHEG_08315 or EGBHEG_08735 or EGBHEG_11200 or EGBHEG_12800 or EGBHEG_20945 | -

Genes: EGBHEG_06150, EGBHEG_06940, EGBHEG_07695, EGBHEG_07935, EGBHEG_08315, EGBHEG_08735, EGBHEG_11200, EGBHEG_12800, EGBHEG_20945